Metabolic pathways - Schlesneria sp. DSM 10557 (part 4 of 4)
KEGG pathway schl01100
Organism: Schlesneria sp. DSM 10557 (Prokaryotes > Bacteria > Planctomycetota > Schlesneria)
Genes are placed on KEGG's reference pathway by orthology. The organism may not use every step.
Only part of this genome's gene assignments is listed here.

Further reactions
- alpha-D-Glucose <=> D-Fructose (R00878, EC 5.3.1.5). Catalysed by xylose isomerase: xylA (QJS52_14930).
- D-Fructose 1-phosphate <=> Glycerone phosphate. D-Fructose 1-phosphate <=> Glycerone phosphate + D-Glyceraldehyde (R02568, EC 4.1.2.13). Catalysed by fructose-bisphosphate aldolase, class II: fba.
- alpha-D-Glucose <=> beta-D-Glucose (R01602, EC 5.1.3.3). Catalysed by aldose 1-epimerase: QJS52_03100.
- beta-D-Glucose <=> beta-D-Glucose 6-phosphate. ATP + beta-D-Glucose <=> ADP + beta-D-Glucose 6-phosphate (R01600, EC 2.7.1.2). Catalysed by glucokinase: QJS52_02825, QJS52_16920.
- CTP <=> CMP. CTP + H2O <=> CMP + Diphosphate (R00515, EC 3.6.1.9). Catalysed by nucleoside triphosphate diphosphatase: mazG.
- CMP <=> Cytidine. CMP + H2O <=> Cytidine + Orthophosphate (R00511, EC 3.1.3.5). Catalysed by 5'/3'-nucleotidase: surE.
- Uracil <=> Cytosine. Cytosine + H2O <=> Uracil + Ammonia (R00974, EC 3.5.4.1). Catalysed by cytosine/creatinine deaminase: QJS52_05695.
- CDP <=> CMP. ATP + CMP <=> ADP + CDP (R00512, EC 2.7.4.25). Catalysed by CMP/dCMP kinase: cmk (QJS52_18090).
- dCTP <=> dUTP. dCTP + H2O <=> dUTP + Ammonia (R02325, EC 3.5.4.13). Catalysed by dCTP deaminase: dcd (QJS52_02295).
- dUDP <=> dUMP. ATP + dUMP <=> ADP + dUDP (R02098, EC 2.7.4.9). Catalysed by dTMP kinase: tmk.
- L-Serine <=> 5,10-Methylenetetrahydromethanopterin. L-Serine + 5,6,7,8-Tetrahydromethanopterin <=> 5,10-Methylenetetrahydromethanopterin + Glycine + H2O (R09099, EC 2.1.2.1). Catalysed by glycine hydroxymethyltransferase: glyA.
- Uroporphyrinogen I <=> Coproporphyrinogen I. Uroporphyrinogen I <=> Coproporphyrinogen I + 4 CO2 (R04972, EC 4.1.1.37). Catalysed by uroporphyrinogen decarboxylase: hemE.
- Heme <=> Heme O. Heme + H2O + trans,trans-Farnesyl diphosphate <=> Heme O + Diphosphate (R07411, EC 2.5.1.141). Catalysed by heme o synthase: cyoE (QJS52_21705).
- Hydroxyproline <=> L-1-Pyrroline-3-hydroxy-5-carboxylate. Hydroxyproline + NAD+ <=> L-1-Pyrroline-3-hydroxy-5-carboxylate + NADH + H+ (R03291, EC 1.5.1.2). Catalysed by pyrroline-5-carboxylate reductase: proC.
- Hydroxyproline <=> L-1-Pyrroline-3-hydroxy-5-carboxylate. Hydroxyproline + NADP+ <=> L-1-Pyrroline-3-hydroxy-5-carboxylate + NADPH + H+ (R03293, EC 1.5.1.2). Catalysed by pyrroline-5-carboxylate reductase: proC.
- UMP <=> UTP. UTP + H2O <=> UMP + Diphosphate (R00662, EC 3.6.1.9). Catalysed by nucleoside triphosphate diphosphatase: mazG.
- UMP <=> Uridine. UMP + H2O <=> Uridine + Orthophosphate (R00963, EC 3.1.3.5). Catalysed by 5'/3'-nucleotidase: surE.
- UMP <=> Uracil. UMP + Diphosphate <=> Uracil + 5-Phospho-alpha-D-ribose 1-diphosphate (R00966, EC 2.4.2.9). Catalysed by uracil phosphoribosyltransferase: upp (QJS52_06885).
- Thiamin diphosphate <=> Thiamin monophosphate. Thiamin diphosphate + H2O <=> Thiamin monophosphate + Orthophosphate (R00615, EC 3.6.1.-). Catalysed by ribosome biogenesis GTPase / thiamine phosphate phosphatase: rsgA.
- Thiamin diphosphate <=> Thiamin triphosphate. Thiamin diphosphate + ADP <=> Thiamin triphosphate + AMP (R11319, EC 2.7.4.3). Catalysed by adenylate kinase: QJS52_20080.
- Menaquinone <=> Menaquinol. Menaquinone + H+ + NADH <=> Menaquinol + NAD+ (R02964, EC 1.6.5.2). Catalysed by NAD(P)H dehydrogenase (quinone): wrbA (QJS52_02475).
- 2-Polyprenyl-6-methoxy-1,4-benzoquinone <=> 2-Polyprenyl-3-methyl-6-methoxy-1,4-benzoquinone. 2-Polyprenyl-6-methoxy-1,4-benzoquinone + S-Adenosyl-L-methionine <=> 2-Polyprenyl-3-methyl-6-methoxy-1,4-benzoquinone + S-Adenosyl-L-homocysteine (R08774). Catalysed by demethylmenaquinone methyltransferase / 2-methoxy-6-polyprenyl-1,4-benzoquinol methylase: ubiE.
- meso-2,6-Diaminoheptanedioate <=> UDP-N-acetylmuramoyl-L-alanyl-gamma-D-glutamyl-meso-2,6-diaminopimelate. ATP + UDP-N-acetylmuramoyl-L-alanyl-D-glutamate + meso-2,6-Diaminoheptanedioate <=> ADP + Orthophosphate + UDP-N-acetylmuramoyl-L-alanyl-gamma-D-glutamyl-meso-2,6-diaminopimelate (R02788, EC 6.3.2.13). Catalysed by UDP-N-acetylmuramoyl-L-alanyl-D-glutamate--2,6-diaminopimelate ligase: QJS52_08075.
- UDP-N-acetylmuramoyl-L-alanyl-gamma-D-glutamyl-meso-2,6-diaminopimelate <=> UDP-N-acetylmuramoyl-L-alanyl-D-glutamyl-6-carboxy-L-lysyl-D-alanyl-D-alanine. ATP + UDP-N-acetylmuramoyl-L-alanyl-gamma-D-glutamyl-meso-2,6-diaminopimelate + D-Alanyl-D-alanine <=> ADP + Orthophosphate + UDP-N-acetylmuramoyl-L-alanyl-D-glutamyl-6-carboxy-L-lysyl-D-alanyl-D-alanine (R04617, EC 6.3.2.10). Catalysed by UDP-N-acetylmuramoyl-tripeptide--D-alanyl-D-alanine ligase: murF (QJS52_08080).
- UDP-N-acetylmuramoyl-L-alanyl-D-glutamyl-6-carboxy-L-lysyl-D-alanyl-D-alanine <=> Undecaprenyl-diphospho-N-acetylmuramoyl-L-alanyl-D-glutamyl-meso-2,6-diaminopimeloyl-D-alanyl-D-alanine. UDP-N-acetylmuramoyl-L-alanyl-D-glutamyl-6-carboxy-L-lysyl-D-alanyl-D-alanine + di-trans,poly-cis-Undecaprenyl phosphate <=> UMP + Undecaprenyl-diphospho-N-acetylmuramoyl-L-alanyl-D-glutamyl-meso-2,6-diaminopimeloyl-D-alanyl-D-alanine (R05630, EC 2.7.8.13). Catalysed by phospho-N-acetylmuramoyl-pentapeptide-transferase: mraY (QJS52_02350).
- Undecaprenyl-diphospho-N-acetylmuramoyl-L-alanyl-D-glutamyl-meso-2,6-diaminopimeloyl-D-alanyl-D-alanine <=> Undecaprenyl-diphospho-N-acetylmuramoyl-(N-acetylglucosamine)-L-alanyl-D-glutamyl-meso-2,6-diaminopimeloyl-D-alanyl-D-alanine. Undecaprenyl-diphospho-N-acetylmuramoyl-L-alanyl-D-glutamyl-meso-2,6-diaminopimeloyl-D-alanyl-D-alanine + UDP-N-acetyl-alpha-D-glucosamine <=> Undecaprenyl-diphospho-N-acetylmuramoyl-(N-acetylglucosamine)-L-alanyl-D-glutamyl-meso-2,6-diaminopimeloyl-D-alanyl-D-alanine + UDP (R05032, EC 2.4.1.227). Catalysed by UDP-N-acetylglucosamine--N-acetylmuramyl-(pentapeptide) pyrophosphoryl-undecaprenol N-acetylglucosamine transferase: murG (QJS52_18885).
- UDP-glucose <=> D-Glucose 1-phosphate. UDP-glucose + H2O <=> UMP + D-Glucose 1-phosphate (R00287, EC 3.6.1.9). Catalysed by nucleoside triphosphate diphosphatase: mazG.
- D-Glucuronolactone <=> D-Glucarate. D-Glucuronolactone + NAD+ + 2 H2O <=> D-Glucarate + NADH + H+ (R02957, EC 1.2.1.3). Catalysed by aldehyde dehydrogenase (NAD+): QJS52_08500, QJS52_13080.
- Indole-3-acetaldehyde <=> Indole-3-acetate. Indole-3-acetaldehyde + NAD+ + H2O <=> Indole-3-acetate + NADH + H+ (R02678, EC 1.2.1.3). Catalysed by aldehyde dehydrogenase (NAD+): QJS52_08500, QJS52_13080.
- 3-Hydroxyanthranilate <=> Cinnavalininate. 2 3-Hydroxyanthranilate + 4 Oxygen <=> Cinnavalininate + 2 Superoxide + 2 Hydrogen peroxide + 2 H+ (R02670, EC 1.11.1.21). Catalysed by catalase-peroxidase: katG.
- Nicotinate D-ribonucleotide <=> Deamino-NAD+. Deamino-NAD+ + H2O <=> AMP + Nicotinate D-ribonucleotide (R03004, EC 3.6.1.9). Catalysed by nucleoside triphosphate diphosphatase: mazG.
- Nicotinate D-ribonucleotide <=> Nicotinate D-ribonucleoside. Nicotinate D-ribonucleotide + H2O <=> Nicotinate D-ribonucleoside + Orthophosphate (R03346, EC 3.1.3.5). Catalysed by 5'/3'-nucleotidase: surE.
- Nicotinate D-ribonucleoside <=> Nicotinate. Nicotinate D-ribonucleoside + Orthophosphate <=> Nicotinate + alpha-D-Ribose 1-phosphate + H+ (R02295, EC 2.4.2.1). Catalysed by purine-nucleoside phosphorylase: QJS52_24395.
- dGDP <=> dGTP. dGTP + Pyruvate <=> dGDP + Phosphoenolpyruvate (R01858, EC 2.7.1.40). Catalysed by pyruvate kinase: pyk.
- dGDP <=> dGMP. ATP + dGMP <=> ADP + dGDP (R02090, EC 2.7.4.8). Catalysed by guanylate kinase: gmk.
- dCDP <=> dCMP. ATP + dCMP <=> ADP + dCDP (R01665, EC 2.7.4.25). Catalysed by CMP/dCMP kinase: cmk.
- L-Alanine <=> Pyruvate. L-Alanine + NAD+ + H2O <=> Pyruvate + Ammonia + NADH + H+ (R00396, EC 1.4.1.1). Catalysed by alanine dehydrogenase: ald (QJS52_04225).
- 2,3-Dihydroxytoluene <=> 2-Hydroxy-6-keto-2,4-heptadienoate. 2,3-Dihydroxytoluene + Oxygen <=> 2-Hydroxy-6-keto-2,4-heptadienoate (R04089, EC 1.13.11.2). Catalysed by catechol 2,3-dioxygenase: QJS52_06575.
- Formate <=> CO2. Formate + NAD+ <=> H+ + CO2 + NADH (R00519, EC 1.17.1.9). Catalysed by formate dehydrogenase major subunit: fdhF (QJS52_19950).
- Formate <=> Oxalate. Oxalate <=> Formate + CO2 (R00522, EC 4.1.1.2). Catalysed by oxalate decarboxylase: QJS52_04195.
- Indole <=> L-Tryptophan. L-Serine + Indole <=> L-Tryptophan + H2O (R00674, EC 4.2.1.20). Catalysed by tryptophan synthase alpha chain: trpA.
- Pyridoxal phosphate <=> Pyridoxamine phosphate. Pyridoxamine phosphate + H2O + Oxygen <=> Pyridoxal phosphate + Ammonia + Hydrogen peroxide (R00277, EC 1.4.3.5). Catalysed by pyridoxamine 5'-phosphate oxidase: pdxH.
- D-Gluconic acid <=> D-Glucono-1,5-lactone. D-Glucono-1,5-lactone + H2O <=> D-Gluconic acid (R01519, EC 3.1.1.17). Catalysed by gluconolactonase: QJS52_03995, QJS52_22880.
- D-Glucono-1,5-lactone <=> beta-D-Glucose. beta-D-Glucose + NAD+ <=> D-Glucono-1,5-lactone + NADH + H+ (R01520, EC 1.1.1.47). Catalysed by glucose 1-dehydrogenase: QJS52_20670.
- D-Glucono-1,5-lactone <=> beta-D-Glucose. beta-D-Glucose + NADP+ <=> D-Glucono-1,5-lactone + NADPH + H+ (R01521, EC 1.1.1.47). Catalysed by glucose 1-dehydrogenase: QJS52_20670.
- O-Phospho-L-serine <=> L-Cysteine. O-Phospho-L-serine + Hydrogen sulfide <=> L-Cysteine + Orthophosphate (R07274, EC 2.5.1.47). Catalysed by cysteine synthase: cysK.
- dTTP <=> dTMP. dTTP + H2O <=> dTMP + Diphosphate (R11323, EC 3.6.1.9). Catalysed by nucleoside triphosphate diphosphatase: mazG.
- Thymidine <=> dTMP. dTMP + H2O <=> Thymidine + Orthophosphate (R01569, EC 3.1.3.5). Catalysed by 5'/3'-nucleotidase: surE.
- 7,8-Diaminononanoate <=> 8-Amino-7-(carboxyamino)nonanoate. 7,8-Diaminononanoate + CO2 <=> 8-Amino-7-(carboxyamino)nonanoate (R12933, EC 6.3.3.3). Catalysed by dethiobiotin synthetase: bioD.
- Urea <=> HCO3-. Urea + 2 H2O <=> HCO3- + 2 Ammonia (R13420, EC 3.5.1.5). Catalysed by urease subunit alpha: ureC (QJS52_17515); urease subunit beta: ureB (QJS52_17520).
- Maltose <=> D-Glucose. Amylose + n D-Glucose <=> n Maltose (R05196, EC 2.4.1.25). Catalysed by 4-alpha-glucanotransferase: malQ.
- 5,6,7,8-Tetrahydromethanopterin + Formaldehyde <=> 5,10-Methylenetetrahydromethanopterin. 5,6,7,8-Tetrahydromethanopterin + Formaldehyde <=> 5,10-Methylenetetrahydromethanopterin + H2O (R08058, EC 4.2.1.147). Catalysed by 5,6,7,8-tetrahydromethanopterin hydro-lyase: fae (QJS52_00510), fae (QJS52_13240).
- Propanoate <=> Propanoyl-CoA. ATP + Propanoate + CoA <=> AMP + Diphosphate + Propanoyl-CoA (R00925, EC 6.2.1.1). Catalysed by acetyl-CoA synthetase: acs.
- D-Tagatose 6-phosphate <=> D-Tagatose 1,6-bisphosphate. D-Tagatose 6-phosphate + ATP <=> D-Tagatose 1,6-bisphosphate + ADP (R03236, EC 2.7.1.11). Catalysed by ATP-dependent phosphofructokinase / diphosphate-dependent phosphofructokinase: QJS52_16530.
- 4-Aminobutyraldehyde <=> 4-Aminobutanoate. 4-Aminobutyraldehyde + NADP+ + H2O <=> 4-Aminobutanoate + NADPH + H+ (R01986, EC 1.2.1.3). Catalysed by aldehyde dehydrogenase (NAD+): QJS52_08500, QJS52_13080.
- 4-Aminobutyraldehyde <=> 4-Aminobutanoate. 4-Aminobutyraldehyde + NAD+ + H2O <=> 4-Aminobutanoate + NADH + H+ (R02549, EC 1.2.1.3). Catalysed by aldehyde dehydrogenase (NAD+): QJS52_08500, QJS52_13080.
- 3,4-Dihydroxymandelaldehyde <=> 3,4-Dihydroxyphenylethyleneglycol. 3,4-Dihydroxyphenylethyleneglycol + NAD+ <=> 3,4-Dihydroxymandelaldehyde + NADH + H+ (R04880, EC 1.1.1.1). Catalysed by alcohol dehydrogenase, propanol-preferring: adhP.
- Creatinine <=> N-Methylhydantoin. Creatinine + H2O <=> N-Methylhydantoin + Ammonia (R02922, EC 3.5.4.21). Catalysed by cytosine/creatinine deaminase: QJS52_05695.
- L-Glutamate 5-semialdehyde <=> L-Glutamate. L-Glutamate 5-semialdehyde + NAD+ + H2O <=> L-Glutamate + NADH + H+ (R00245, EC 1.2.1.88). Catalysed by RHH-type transcriptional regulator, proline utilization regulon repressor / proline dehydrogenase / delta 1-pyrroline-5-carboxylate dehydrogenase: pruA.
- sn-Glycerol 3-phosphate <=> Glycerone phosphate. sn-Glycerol 3-phosphate + NAD+ <=> Glycerone phosphate + NADH + H+ (R00842, EC 1.1.1.94). Catalysed by glycerol-3-phosphate dehydrogenase (NAD(P)+): QJS52_07465.
- sn-Glycerol 3-phosphate <=> Glycerone phosphate. sn-Glycerol 3-phosphate + NADP+ <=> Glycerone phosphate + NADPH + H+ (R00844, EC 1.1.1.94). Catalysed by glycerol-3-phosphate dehydrogenase (NAD(P)+): QJS52_07465.
- sn-Glycerol 3-phosphate <=> Glycerol. ATP + Glycerol <=> ADP + sn-Glycerol 3-phosphate (R00847, EC 2.7.1.30). Catalysed by glycerol kinase: glpK (QJS52_10535).
- sn-Glycerol 3-phosphate <=> 1-Acyl-sn-glycerol 3-phosphate. Acyl phosphate + sn-Glycerol 3-phosphate <=> 1-Acyl-sn-glycerol 3-phosphate + Orthophosphate (R12241, EC 2.3.1.275). Catalysed by acyl phosphate:glycerol-3-phosphate acyltransferase: plsY (QJS52_04945).
- CDP-diacylglycerol <=> Phosphatidylglycerophosphate. CDP-diacylglycerol + sn-Glycerol 3-phosphate <=> CMP + Phosphatidylglycerophosphate (R01801, EC 2.7.8.5). Catalysed by CDP-diacylglycerol---glycerol-3-phosphate 3-phosphatidyltransferase: pgsA (QJS52_20150).
- Cardiolipin <=> Phosphatidylglycerol. 2 Phosphatidylglycerol <=> Cardiolipin + Glycerol (R07390, EC 2.7.8.-). Catalysed by cardiolipin synthase A/B: cls (QJS52_06585).
- D-Glucose 6-phosphate <=> D-Glucose. ATP + D-Glucose <=> ADP + D-Glucose 6-phosphate (R00299, EC 2.7.1.2). Catalysed by glucokinase: QJS52_02825, QJS52_16920.
- D-Ornithine <=> D-Arginine. D-Arginine + H2O <=> D-Ornithine + Urea (R02458, EC 3.5.3.10). Catalysed by guanidinobutyrase / D-arginase: speB (QJS52_16030).
- Glutathione <=> Cys-Gly. Glutathione + H2O <=> Cys-Gly + L-Glutamate (R00494, EC 3.4.19.13). Catalysed by gamma-glutamyltranspeptidase / glutathione hydrolase: ggt (QJS52_07000).
- Glutathione <=> (5-L-Glutamyl)-L-amino acid. Glutathione + L-Amino acid <=> Cys-Gly + (5-L-Glutamyl)-L-amino acid (R01262, EC 2.3.2.2). Catalysed by gamma-glutamyltranspeptidase / glutathione hydrolase: ggt.
- R-S-Glutathione <=> R-S-Cysteinylglycine. R-S-Glutathione + H2O <=> R-S-Cysteinylglycine + L-Glutamate (R03916, EC 2.3.2.2). Catalysed by gamma-glutamyltranspeptidase / glutathione hydrolase: ggt.
- Glutathione disulfide <=> Glutathione. Hydrogen peroxide + 2 Glutathione <=> Glutathione disulfide + 2 H2O (R00274, EC 1.11.1.9). Catalysed by glutathione peroxidase: QJS52_12015.
- L-Asparagine <=> L-Aspartate. ATP + L-Aspartate + L-Glutamine + H2O <=> AMP + Diphosphate + L-Asparagine + L-Glutamate (R00578, EC 6.3.5.4). Catalysed by asparagine synthase (glutamine-hydrolysing): asnB (QJS52_10955), asnB (QJS52_18710), asnB (QJS52_19645).
- ITP <=> IMP. ITP + H2O <=> IMP + Diphosphate (R00720, EC 3.6.1.66). Catalysed by XTP/dITP diphosphohydrolase: rdgB; nucleoside triphosphate diphosphatase: mazG.
- ITP <=> IDP. ATP + IDP <=> ADP + ITP (R00722, EC 2.7.4.6). Catalysed by nucleoside-diphosphate kinase: ndk.
- Ethanol <=> Acetaldehyde. Ethanol + NAD+ <=> Acetaldehyde + NADH + H+ (R00754, EC 1.1.1.1). Catalysed by alcohol dehydrogenase, propanol-preferring: adhP.
- P1,P4-Bis(5'-uridyl) tetraphosphate <=> UTP. P1,P4-Bis(5'-uridyl) tetraphosphate + H2O <=> UTP + UMP (R00969, EC 3.6.1.17). Catalysed by bis(5'-nucleosidyl)-tetraphosphatase: QJS52_24450.
- D-Ribose <=> D-Ribose 5-phosphate. ATP + D-Ribose <=> ADP + D-Ribose 5-phosphate (R01051, EC 2.7.1.15). Catalysed by ribokinase: rbsK (QJS52_20310).
- P1,P4-Bis(5'-guanosyl) tetraphosphate <=> GTP. P1,P4-Bis(5'-guanosyl) tetraphosphate + H2O <=> GTP + GMP (R01232, EC 3.6.1.17). Catalysed by bis(5'-nucleosidyl)-tetraphosphatase: QJS52_24450.
- 5-Methylcytosine <=> Thymine. 5-Methylcytosine + H2O <=> Thymine + Ammonia (R01411, EC 3.5.4.1). Catalysed by cytosine/creatinine deaminase: QJS52_05695.
- 2-Dehydro-3-deoxy-D-xylonate <=> 2,5-Dioxopentanoate. 2-Dehydro-3-deoxy-D-xylonate <=> 2,5-Dioxopentanoate + H2O (R09186, EC 4.2.1.141). Catalysed by 2-dehydro-3-deoxy-D-arabinonate dehydratase: QJS52_13750.
- D-Xylose <=> D-Xylulose (R01432, EC 5.3.1.5). Catalysed by xylose isomerase: xylA.
- Deoxycytidine <=> dCMP. dCMP + H2O <=> Deoxycytidine + Orthophosphate (R01664, EC 3.1.3.5). Catalysed by 5'/3'-nucleotidase: surE.
- Pyridoxal <=> Pyridoxamine. Pyridoxamine + H2O + Oxygen <=> Pyridoxal + Ammonia + Hydrogen peroxide (R01710, EC 1.4.3.5). Catalysed by pyridoxamine 5'-phosphate oxidase: pdxH.
- Pyridoxal <=> Pyridoxine. Pyridoxine + Oxygen <=> Pyridoxal + Hydrogen peroxide (R01711, EC 1.4.3.5). Catalysed by pyridoxamine 5'-phosphate oxidase: pdxH.
- Imidazole-4-acetaldehyde <=> Imidazole-4-acetate. Imidazole-4-acetaldehyde + NAD+ + H2O <=> Imidazole-4-acetate + NADH + H+ (R04065, EC 1.2.1.3). Catalysed by aldehyde dehydrogenase (NAD+): QJS52_08500, QJS52_13080.
- Nicotinamide-beta-riboside <=> Nicotinamide. Nicotinamide-beta-riboside + Orthophosphate <=> Nicotinamide + alpha-D-Ribose 1-phosphate (R02294, EC 2.4.2.1). Catalysed by purine-nucleoside phosphorylase: QJS52_24395.
- Nicotinamide-beta-riboside <=> Nicotinamide D-ribonucleotide. Nicotinamide D-ribonucleotide + H2O <=> Nicotinamide-beta-riboside + Orthophosphate (R02323, EC 3.1.3.5). Catalysed by 5'/3'-nucleotidase: surE.
- Nicotinamide D-ribonucleotide <=> NAD+. NAD+ + H2O <=> AMP + Nicotinamide D-ribonucleotide (R00103, EC 3.6.1.9). Catalysed by nucleoside triphosphate diphosphatase: mazG.
- Nicotinamide D-ribonucleotide <=> NAD+. ATP + Nicotinamide D-ribonucleotide <=> Diphosphate + NAD+ (R00137, EC 2.7.7.18). Catalysed by nicotinate-nucleotide adenylyltransferase: nadD.
- Deoxyuridine <=> dUMP. dUMP + H2O <=> Deoxyuridine + Orthophosphate (R02102, EC 3.1.3.5). Catalysed by 5'/3'-nucleotidase: surE.
- Deoxyuridine <=> Uracil. Deoxyuridine + Orthophosphate <=> Uracil + 2-Deoxy-D-ribose 1-phosphate (R02484, EC 2.4.2.1). Catalysed by purine-nucleoside phosphorylase: QJS52_24395.
- 2-Deoxy-D-ribose 5-phosphate <=> Deoxyribose. 2-Deoxy-D-ribose 5-phosphate + ADP <=> Deoxyribose + ATP (R02750, EC 2.7.1.15). Catalysed by ribokinase: rbsK.
- UDP-N-acetylmuramoyl-L-alanine <=> UDP-N-acetylmuramoyl-L-alanyl-D-glutamate. ATP + UDP-N-acetylmuramoyl-L-alanine + D-Glutamate <=> ADP + Orthophosphate + UDP-N-acetylmuramoyl-L-alanyl-D-glutamate (R02783, EC 6.3.2.9). Catalysed by UDP-N-acetylmuramoylalanine--D-glutamate ligase: murD (QJS52_12205).
- UDP-N-acetylmuramoyl-L-alanyl-gamma-D-glutamyl-L-lysine <=> UDPMurNAc(oyl-L-Ala-D-gamma-Glu-L-Lys-D-Ala-D-Ala). ATP + UDP-N-acetylmuramoyl-L-alanyl-gamma-D-glutamyl-L-lysine + D-Alanyl-D-alanine <=> ADP + Orthophosphate + UDPMurNAc(oyl-L-Ala-D-gamma-Glu-L-Lys-D-Ala-D-Ala) (R04573, EC 6.3.2.10). Catalysed by UDP-N-acetylmuramoyl-tripeptide--D-alanyl-D-alanine ligase: murF.
- UDPMurNAc(oyl-L-Ala-D-gamma-Glu-L-Lys-D-Ala-D-Ala) <=> MurAc(oyl-L-Ala-D-gamma-Glu-L-Lys-D-Ala-D-Ala)-diphospho-undecaprenol. UDPMurNAc(oyl-L-Ala-D-gamma-Glu-L-Lys-D-Ala-D-Ala) + di-trans,poly-cis-Undecaprenyl phosphate <=> UMP + MurAc(oyl-L-Ala-D-gamma-Glu-L-Lys-D-Ala-D-Ala)-diphospho-undecaprenol (R05629, EC 2.7.8.13). Catalysed by phospho-N-acetylmuramoyl-pentapeptide-transferase: mraY.
- MurAc(oyl-L-Ala-D-gamma-Glu-L-Lys-D-Ala-D-Ala)-diphospho-undecaprenol <=> Undecaprenyl-diphospho-N-acetylmuramoyl-(N-acetylglucosamine)-L-alanyl-gamma-D-glutamyl-L-lysyl-D-alanyl-D-alanine. MurAc(oyl-L-Ala-D-gamma-Glu-L-Lys-D-Ala-D-Ala)-diphospho-undecaprenol + UDP-N-acetyl-alpha-D-glucosamine <=> Undecaprenyl-diphospho-N-acetylmuramoyl-(N-acetylglucosamine)-L-alanyl-gamma-D-glutamyl-L-lysyl-D-alanyl-D-alanine + UDP (R05662, EC 2.4.1.227). Catalysed by UDP-N-acetylglucosamine--N-acetylmuramyl-(pentapeptide) pyrophosphoryl-undecaprenol N-acetylglucosamine transferase: murG.
- P1,P4-Bis(5'-xanthosyl) tetraphosphate <=> XTP. P1,P4-Bis(5'-xanthosyl) tetraphosphate + H2O <=> XTP + Xanthosine 5'-phosphate (R02805, EC 3.6.1.17). Catalysed by bis(5'-nucleosidyl)-tetraphosphatase: QJS52_24450.
- XTP <=> Xanthosine 5'-phosphate. XTP + H2O <=> Xanthosine 5'-phosphate + Diphosphate (R02720, EC 3.6.1.66). Catalysed by XTP/dITP diphosphohydrolase: rdgB.
- 3-Mercaptolactate <=> Mercaptopyruvate. 3-Mercaptolactate + NAD+ <=> Mercaptopyruvate + NADH + H+ (R03104, EC 1.1.1.27). Catalysed by L-lactate dehydrogenase: QJS52_12840.
- UDP-N-acetylmuramoyl-L-alanine <=> UDP-N-acetylmuramate. ATP + UDP-N-acetylmuramate + L-Alanine <=> ADP + Orthophosphate + UDP-N-acetylmuramoyl-L-alanine (R03193, EC 6.3.2.8). Catalysed by UDP-N-acetylmuramate--alanine ligase: murC (QJS52_12045).
- 4-Trimethylammoniobutanal <=> 4-Trimethylammoniobutanoate. 4-Trimethylammoniobutanal + NAD+ + H2O <=> 4-Trimethylammoniobutanoate + NADH + H+ (R03283, EC 1.2.1.3). Catalysed by aldehyde dehydrogenase (NAD+): QJS52_08500, QJS52_13080.
- 3-Carboxy-cis,cis-muconate <=> 3,4-Dihydroxybenzoate. 3,4-Dihydroxybenzoate + Oxygen <=> 3-Carboxy-cis,cis-muconate (R01631, EC 1.13.11.3). Catalysed by protocatechuate 3,4-dioxygenase, beta subunit: QJS52_03235.
- 3'-AMP <=> Adenosine. 3'-AMP + H2O <=> Adenosine + Orthophosphate (R01562, EC 3.1.3.6). Catalysed by 5'/3'-nucleotidase: surE.
- 3'-UMP <=> Uridine. 3'-UMP + H2O <=> Uridine + Orthophosphate (R01877, EC 3.1.3.6). Catalysed by 5'/3'-nucleotidase: surE.
- Carbamate <=> Carbamoyl phosphate. ATP + Carbamate <=> ADP + Carbamoyl phosphate (R01395, EC 6.3.5.5). Catalysed by carbamoyl-phosphate synthase large subunit: carB; carbamoyl-phosphate synthase small subunit: carA.
- D-Allose 6-phosphate <=> D-Allulose 6-phosphate (R09030, EC 5.3.1.6). Catalysed by ribose 5-phosphate isomerase B: rpiB.
- L-Selenocysteine <=> L-Alanine + Hydrogen selenide. L-Selenocysteine + Reduced acceptor <=> Hydrogen selenide + L-Alanine + Acceptor (R03599, EC 4.4.1.16). Catalysed by cysteine desulfurase / selenocysteine lyase: QJS52_05875.
- Glutaminyl-tRNA <=> L-Glutamine. ATP + L-Glutamine + tRNA(Gln) <=> AMP + Diphosphate + Glutaminyl-tRNA (R03652, EC 6.1.1.18). Catalysed by glutaminyl-tRNA synthetase: QJS52_11965.
- Phylloquinone <=> Phylloquinol. Phylloquinone + NADH + H+ <=> Phylloquinol + NAD+ (R03816, EC 1.6.5.2). Catalysed by NAD(P)H dehydrogenase (quinone): wrbA.
- Glutaminyl-tRNA <=> L-Glutamyl-tRNA(Gln). Glutaminyl-tRNA + L-Glutamate + Orthophosphate + ADP <=> L-Glutamyl-tRNA(Gln) + L-Glutamine + ATP + H2O (R03905, EC 6.3.5.7). Catalysed by aspartyl-tRNA(Asn)/glutamyl-tRNA(Gln) amidotransferase subunit A: gatA (QJS52_20410); aspartyl-tRNA(Asn)/glutamyl-tRNA(Gln) amidotransferase subunit B: gatB (QJS52_09420); aspartyl-tRNA(Asn)/glutamyl-tRNA(Gln) amidotransferase subunit C: gatC (QJS52_16770).
- 3'-CMP <=> Cytidine. 3'-CMP + H2O <=> Cytidine + Orthophosphate (R02370, EC 3.1.3.6). Catalysed by 5'/3'-nucleotidase: surE.
- 5-Hydroxyindoleacetaldehyde <=> 5-Hydroxyindoleacetate. 5-Hydroxyindoleacetaldehyde + NAD+ + H2O <=> 5-Hydroxyindoleacetate + H+ + NADH (R04903, EC 1.2.1.3). Catalysed by aldehyde dehydrogenase (NAD+): QJS52_08500, QJS52_13080.
- Selenohomocysteine <=> L-Selenomethionine. Selenohomocysteine + 5-Methyltetrahydropteroyltri-L-glutamate <=> L-Selenomethionine + Tetrahydropteroyltri-L-glutamate (R09365, EC 2.1.1.13, 2.1.1.14). Catalysed by 5-methyltetrahydrofolate--homocysteine methyltransferase: metH; 5-methyltetrahydropteroyltriglutamate--homocysteine methyltransferase: metE.
- L-Selenomethionine <=> Selenomethionyl-tRNA(Met). ATP + L-Selenomethionine + tRNA(Met) <=> AMP + Diphosphate + Selenomethionyl-tRNA(Met) (R04773, EC 6.1.1.10). Catalysed by methionyl-tRNA synthetase: metG (QJS52_02660).
- Guanosine 3'-phosphate <=> Guanosine. Guanosine 3'-phosphate + H2O <=> Guanosine + Orthophosphate (R02148, EC 3.1.3.6). Catalysed by 5'/3'-nucleotidase: surE.
- trans-3-Chloroacrylic acid <=> trans-3-Chloroallyl aldehyde. trans-3-Chloroallyl aldehyde + H2O <=> trans-3-Chloroacrylic acid + 2 H+ (R05237, EC 1.2.1.3). Catalysed by aldehyde dehydrogenase (NAD+): QJS52_08500, QJS52_13080.
- trans-3-Chloroallyl aldehyde <=> trans-3-Chloro-2-propene-1-ol. trans-3-Chloro-2-propene-1-ol + NAD+ <=> trans-3-Chloroallyl aldehyde + NADH + H+ (R05233, EC 1.1.1.1). Catalysed by alcohol dehydrogenase, propanol-preferring: adhP.
- cis-3-Chloroacrylic acid <=> cis-3-Chloroallyl aldehyde. cis-3-Chloroallyl aldehyde + H2O <=> cis-3-Chloroacrylic acid + 2 H+ (R05238, EC 1.2.1.3). Catalysed by aldehyde dehydrogenase (NAD+): QJS52_08500, QJS52_13080.
- cis-3-Chloroallyl aldehyde <=> cis-3-Chloro-2-propene-1-ol. cis-3-Chloro-2-propene-1-ol + NAD+ <=> cis-3-Chloroallyl aldehyde + NADH + H+ (R05234, EC 1.1.1.1). Catalysed by alcohol dehydrogenase, propanol-preferring: adhP.
- Chloroacetic acid <=> Chloroacetaldehyde. Chloroacetaldehyde + NAD+ + H2O <=> Chloroacetic acid + NADH + H+ (R05286, EC 1.2.1.3). Catalysed by aldehyde dehydrogenase (NAD+): QJS52_08500, QJS52_13080.
- 4-Chlorocatechol <=> 5-Chloro-2-hydroxymuconic semialdehyde. 4-Chlorocatechol + Oxygen <=> 5-Chloro-2-hydroxymuconic semialdehyde (R05406, EC 1.13.11.2). Catalysed by catechol 2,3-dioxygenase: QJS52_06575.
- H. pylori KDO2-lipid IVA <=> Stearoyl-KDO2-lipid IVA. Octadecanoyl-[acyl-carrier protein] + H. pylori KDO2-lipid IVA <=> Stearoyl-KDO2-lipid IVA + Acyl-carrier protein (R12193, EC 2.3.1.-). Catalysed by Kdo2-lipid IVA lauroyltransferase/acyltransferase: QJS52_11650.
- Acyl-[acyl-carrier protein] <=> Acyl phosphate. Acyl-[acyl-carrier protein] + Orthophosphate <=> Acyl phosphate + Acyl-carrier protein (R12240, EC 2.3.1.274). Catalysed by phosphate acyltransferase: plsX (QJS52_10415).
- Acyl-[acyl-carrier protein] + Malonyl-[acyl-carrier protein] <=> 3-Oxoacyl-[acyl-carrier protein] + CO2 + Acyl-carrier protein (R02768, EC 2.3.1.179). Catalysed by 3-oxoacyl-[acyl-carrier-protein] synthase II: QJS52_18490, QJS52_20420.

Other genes on the map
- QJS52_22165: F0F1 ATP synthase subunit C [K02110]
- atpD (QJS52_20390): F-type H+/Na+-transporting ATPase subunit beta [K02112; EC 7.1.2.2, 7.2.2.1]
- atpD (QJS52_22190): F-type H+/Na+-transporting ATPase subunit beta [K02112; EC 7.1.2.2, 7.2.2.1]
- atpH (QJS52_20375): F-type H+-transporting ATPase subunit delta [K02113]
- atpG (QJS52_20385): ATP synthase F1 subunit gamma [K02115]
- QJS52_00590: cytochrome C oxidase subunit IV family protein [K02277; EC 7.1.1.9]
- waaF (QJS52_05485): lipopolysaccharide heptosyltransferase II [K02843; EC 2.4.99.24]
- QJS52_05480: glycosyltransferase family 4 protein [K02844; EC 2.4.1.-]

Modules complete in this genome
- Lysine biosynthesis, DAP aminotransferase pathway, aspartate => lysine (M00527)
- Valine/isoleucine biosynthesis, pyruvate => valine / 2-oxobutanoate => isoleucine (M00019)
- Cysteine biosynthesis, serine => cysteine (M00021)
- Shikimate pathway, phosphoenolpyruvate + erythrose-4P => chorismate (M00022)
- Tryptophan biosynthesis, chorismate => tryptophan (M00023)
- Ornithine biosynthesis, glutamate => ornithine (M00028)
- De novo purine biosynthesis, PRPP + glutamine => IMP (M00048)
- Adenine ribonucleotide biosynthesis, IMP => ADP,ATP (M00049)
- Guanine ribonucleotide biosynthesis, IMP => GDP,GTP (M00050)
- Citrate cycle, first carbon oxidation, oxaloacetate => 2-oxoglutarate (M00010)
- Citrate cycle, second carbon oxidation, 2-oxoglutarate => oxaloacetate (M00011)
- Glycolysis, core module involving three-carbon compounds (M00002)
- Gluconeogenesis, oxaloacetate => fructose-6P (M00003)
- Pentose phosphate pathway, oxidative phase, glucose-6P => ribulose-5P (M00006)
- Glycolysis (Embden-Meyerhof pathway), glucose => pyruvate (M00001)
- Pentose phosphate pathway, non-oxidative phase, fructose-6P => ribose-5P (M00007)
- Proline biosynthesis, glutamate => proline (M00015)
- Coenzyme A biosynthesis, pantothenate => CoA (M00120)
- C5 isoprenoid biosynthesis, non-mevalonate pathway (M00096)
- Assimilatory sulfate reduction, sulfate => H2S (M00176)
- Cytochrome c oxidase, prokaryotes (M00155)
- Isoleucine biosynthesis, threonine => 2-oxobutanoate => isoleucine (M00570)
- F-type ATPase, prokaryotes and chloroplasts (M00157)
- Phosphate acetyltransferase-acetate kinase pathway, acetyl-CoA => acetate (M00579)
- Leucine biosynthesis, 2-oxoisovalerate => 2-oxoisocaproate (M00432)
- Fatty acid biosynthesis, elongation (M00083)
- dTDP-L-Rha biosynthesis, Glc-1P => dTDP-L-Rha (M00793)
- Glycogen biosynthesis, glucose-1P => glycogen/starch (M00854)
- Lipoic acid biosynthesis, plants and bacteria, octanoyl-ACP => dihydrolipoyl-E2/H (M00881)
- Proline degradation, proline => glutamate (M00970)
- PreQ1 biosynthesis, GTP => 7-Aminomethyl-7-deazaguanine (M00988)
- UDP-GlcA/GalA biosynthesis, UDP-Glc => UDP-GlcA => UDP-GalA (M00999)
- Ornithine-ammonia cycle (M00978)
- GDP-Man biosynthesis, Fru-6P => GDP-Man (M01000)
